Reactions with no subsystem in Burkholderia cenocepacia (part 4 of 4)
Subsystem of all_models_refined (auz107/DS_Lab), a genome-scale metabolic model of Burkholderia cenocepacia. It holds 867 reactions.

- CDP + Reduced thioredoxin => dCDP + H2O + Oxidized thioredoxin. RNDR3, no gene assigned.
- dCDP + ATP <=> ADP + dCTP. ATP:nucleoside-diphosphate phosphatransferase, no gene assigned.
- dCTP + H2O => dUTP + NH3. dCTP aminohydrolase, no gene assigned.
- dUDP + ATP <=> ADP + dUTP. ATP:nucleoside-diphosphate phosphatransferase, no gene assigned.
- H2O + dUTP => Diphosphate + dUMP + H+. dUTP nucleotidohydrolase, no gene assigned.
- dUMP + ATP <=> ADP + dUDP. ATP:dTMP phosphotransferase, no gene assigned.
- H2O + dUMP => Orthophosphate + Deoxyuridine. dUMP + H2O >=< Deoxyuridine + Orthophosphate, no gene assigned.
- Orthophosphate + Deoxyuridine => Uracil + Deoxy-ribose 1-phosphate. Deoxyuridine:orthophosphate deoxy-D-ribosyltransferase, no gene assigned.
- NADPH + H+ + Oxidized thioredoxin => NADP+ + Reduced thioredoxin. TRDR, no gene assigned.
- ADP + Reduced thioredoxin => H2O + dADP + Oxidized thioredoxin. RNDR1, no gene assigned.
- dAMP + ATP <=> ADP + dADP. ATP:AMP phosphotransferase, no gene assigned.
- 3'-Phosphoadenylyl sulfate + Reduced thioredoxin => Adenosine 3',5'-bisphosphate + Sulfite + 2 H+ + Oxidized thioredoxin. phosphoadenylyl-sulfate reductase (thioredoxin), no gene assigned.
- Adenosine 3',5'-bisphosphate + H2O => Orthophosphate + AMP. Adenosine 3',5'-bisphosphate 3'(2')-phosphohydrolase, no gene assigned.
- UDP + Reduced thioredoxin => H2O + dUDP + Oxidized thioredoxin. RNDR4, no gene assigned.
- GDP + Reduced thioredoxin => H2O + dGDP + Oxidized thioredoxin. RNDR2, no gene assigned.
- ATP + dGMP <=> ADP + dGDP. ATP:(d)GMP phosphotransferase, no gene assigned.
- 3-Isopropylmalate + NAD+ <=> (2S)-2-Isopropyl-3-oxosuccinate + H+ + NADH. 3-Isopropylmalate:NAD+ oxidoreductase, no gene assigned.
- (2S)-2-Isopropyl-3-oxosuccinate + H+ => 4-Methyl-2-oxopentanoate + CO2. 4-Methyl-2-oxopentanoate + CO2 >=<3-Carboxy-4-methyl-2-oxopentanoate (R), no gene assigned.
- 5-Oxoproline[e] <=> 5-Oxoproline. Pyroglutamic acid transport via diffusion, no gene assigned.
- 5-Oxoproline + 2 H2O + ATP => L-Glutamate + ADP + Orthophosphate. 5-Oxoproline amidohydrolase (ATP-hydrolysing), no gene assigned.
- (R)-2,3-Dihydroxy-3-methylbutanoate + NADP+ <=> (R)-3-Hydroxy-3-methyl-2-oxobutanoate + NADPH. (R)-2,3-Dihydroxy-3-methylbutanoate:NADP+ oxidoreductase(isomerizing), no gene assigned.
- H+ + (S)-2-Acetolactate <=> (R)-3-Hydroxy-3-methyl-2-oxobutanoate. (S)-2-Acetolactate methylmutase, no gene assigned.
- H2O + Oxygen + Phenethylamine <=> Phenylacetaldehyde + H2O2 + H+ + NH3. Phenethylamine:oxygen oxidoreductase (deaminating)(copper-containing), no gene assigned.
- Phenylacetaldehyde + H2O + NAD+ => Phenylacetic acid + 2 H+ + NADH. Phenylacetaldehyde:NAD+ oxidoreductase, no gene assigned.
- Phenylacetic acid + ATP + CoA => Diphosphate + Phenylacetyl-CoA + AMP. Phenylacetate:CoA ligase, no gene assigned.
- Carbonic acid <=> H2O + CO2. Carbonic acid hydro-lyase, no gene assigned.
- GDP + ATP <=> ADP + GTP. ATP:nucleoside-diphosphate phosphatransferase, no gene assigned.
- NADPH + Cobalt-precorrin 6 + H+ <=> Cobalt-dihydro-precorrin 6 + NADP+. Cobalt-precorrin 6 + NADPH + H+ >=< Cobalt-dihydro-precorrin 6 +NADP+, no gene assigned.
- (S)-3-Hydroxybutanoyl-CoA <=> (R)-3-Hydroxybutanoyl-CoA. (S)-3-Hydroxybutanoyl-CoA 3-epimerase, no gene assigned.
- Ubiquinone-8 + FADH2 <=> FAD + Ubiquinol-8. succinate dehyrdogenase, no gene assigned.
- 3-Hydroxyisovaleryl-CoA <=> H2O + 3-Methylcrotonyl-CoA. 3-Hydroxyisopentyl-CoA hydro-lyase, no gene assigned.
- HCO3- + 3-Methylcrotonyl-CoA + ATP => ADP + Orthophosphate + 3-Methylglutaconyl-CoA + H+. Methylcrotonoyl-CoA carboxylase, no gene assigned.
- Dihydrolipoamide + Glutaryl-CoA + H+ <=> S-Glutaryldihydrolipoamide + CoA. Glutaryl-CoA:dihydrolipoamide S-succinyltransferase, no gene assigned.
- D-Mannose 6-phosphate <=> D-Mannose 1-phosphate. D-Mannose 6-phosphate 1,6-phosphomutase, no gene assigned.
- GDP + D-Mannose 1-phosphate + H+ => Orthophosphate + GDPmannose. GDP:D-mannose-1-phosphate guanylyltransferase, no gene assigned.
- GDPmannose => H2O + GDP-4-dehydro-6-deoxy-D-mannose. GDPmannose 4,6-hydro-lyase, no gene assigned.
- D-Glycerate + NAD+ <=> H+ + Hydroxypyruvate + NADH. D-Glycerate:NADP+ 2-oxidoreductase, no gene assigned.
- Hydroxypyruvate => 2-Hydroxy-3-oxopropanoate. Hydroxypyruvate ketol-isomerase, no gene assigned.
- (R,R)-Butane-2,3-diol + NAD+ <=> (R)-Acetoin + H+ + NADH. (R,R)-Butane-2,3-diol:NAD+ oxidoreductase, no gene assigned.
- 2-Phospho-D-glycerate <=> 3-Phospho-D-glycerate. 2-Phospho-D-glycerate 2,3-phosphomutase, no gene assigned.
- 3-Phospho-D-glycerate + NAD+ => H+ + 3-Phosphonooxypyruvate + NADH. 3-Phospho-D-glycerate:NAD+ 2-oxidoreductase, no gene assigned.
- AMP + ATP <=> 2 ADP. ATP:AMP phosphotransferase, no gene assigned.
- Glycolaldehyde[e] <=> Glycolaldehyde. Glycoaldehydye reversible transport, no gene assigned.
- Glycolaldehyde + H2O + NAD+ <=> Glycolate + 2 H+ + NADH. Glycolaldehyde:NAD+ oxidoreductase, no gene assigned.
- Glycolate + Oxygen => Glyoxylate + H2O2. (S)-2-Hydroxy-acid:oxygen 2-oxidoreductase, no gene assigned.
- 2 Glyoxylate + H+ => CO2 + 2-Hydroxy-3-oxopropanoate. Glyoxylate carboxy-lyase (dimerizing), no gene assigned.
- CO2[e] <=> CO2. CO2 transporter via diffusion, no gene assigned.
- Oxygen[e] <=> Oxygen. O2t, no gene assigned.
- H2O + CO2 <=> HCO3- + H+. HCO3 equilibration reaction, no gene assigned.
- HCO3- + Cyanate + H+ <=> Carbamate + CO2. Cyanate C-N-lyase, no gene assigned.
- Propanoyl-CoA + HCO3- + ATP => (S)-2-Methyl-3-oxopropanoyl-CoA + ADP + Orthophosphate + H+. Propanoyl-CoA:carbon-dioxide ligase (ADP-forming), no gene assigned.
- H2O[e] <=> H2O. H2O transport via diffusion, no gene assigned.
- Isocitrate + NADP+ + 2 H+ <=> Oxalosuccinate + NADPH. Isocitrate:NADP+ oxidoreductase (decarboxylating), no gene assigned.
- Cobalt-precorrin 8 <=> Cobyrinate. Cobalt-precorrin 8 >=< Cobyrinate, no gene assigned.
- Pyridoxamine + H2O + Oxygen <=> Pyridoxal + H2O2 + H+ + NH3. Pyridoxamine:oxygen oxidoreductase (deaminating), no gene assigned.
- Pyridoxal + ATP => ADP + Pyridoxal phosphate + H+. ATP:pyridoxal 5'-phosphotransferase, no gene assigned.
- 2-Oxohept-3-enedioate <=> 2-Hydroxyhepta-2,4-dienedioate. 2-Oxohept-3-enedioate >=< 2-Hydroxyhepta-2,4-dienedioate, no gene assigned.
- ADP + 2-Deoxy-D-ribose 5-phosphate + H+ <=> Deoxyribose + ATP. 2-Deoxy-D-ribose 5-phosphate + ADP >=< Deoxyribose + ATP, no gene assigned.
- Propanoate[e] => Propanoate. Propionate transport via diffusion, no gene assigned.
- Propanoate + 2 H+ + ATP <=> Diphosphate + Propinol adenylate. Propanoate:CoA ligase (AMP-forming), no gene assigned.
- Propinol adenylate + CoA <=> Propanoyl-CoA + AMP + 2 H+. Propinol adenylate:CoA ligase (AMP-forming), no gene assigned.
- Propanoyl-CoA + Orthophosphate <=> Propanoyl phosphate + CoA. Propanoyl-CoA + Orthophosphate >=< Propanoyl phosphate + CoA, no gene assigned.
- Propanoate + ATP <=> ADP + Propanoyl phosphate. ATP:acetate phosphotransferase, no gene assigned.
- Propanoyl-CoA + FAD + 4 H+ => FADH2 + Propenoyl-CoA. Propanoyl-CoA:(acceptor) 2,3-oxidoreductase, no gene assigned.
- Propanoate + ATP + CoA => Propanoyl-CoA + Diphosphate + AMP. Propanoate:CoA ligase (AMP-forming), no gene assigned.
- beta-D-Fructose 6-phosphate + 3 H+ + ATP => ADP + beta-D-Fructose 1,6-bisphosphate. ATP:D-fructose-6-phosphate 1-phosphotransferase, no gene assigned.
- H2O + Allantoate => Urea + (-)-Ureidoglycolate. Allantoate amidinohydrolase, no gene assigned.
- H2O + (-)-Ureidoglycolate => Glyoxylate + CO2 + 2 NH3. Ureidoglycolate amidohydrolase (decarboxylating), no gene assigned.
- L-Threonine[e] + H2O + ATP => ADP + Orthophosphate + H+ + L-Threonine. THRabc, no gene assigned.
- L-Threonine + NAD+ => H+ + L-2-Amino-3-oxobutanoate + NADH. L-Threonine:NAD+ oxidoreductase, no gene assigned.
- L-Threonine => H+ + 2-Oxobutanoate + NH3. L-threonine ammonia-lyase, no gene assigned.
- Oxygen + Orthophosphate + 2-Oxobutanoate => H2O + CO2 + Propanoyl phosphate. 2-Oxobutanoate + Orthophosphate + Oxygen --< Propanoyl phosphate +CO2 + H2O, no gene assigned.
- L-Serine[e] + H2O + ATP => ADP + L-Serine + Orthophosphate + H+. L-Serine transport via ABC system, no gene assigned.
- 2 O2.- + 2 H+ => Oxygen + H2O2. Superoxide:superoxide oxidoreductase, no gene assigned.
- Oxygen + Catechol => cis,cis-Muconate. Catechol:oxygen 1,2-oxidoreductase(decyclizing), no gene assigned.
- Precorrin 6X + NADPH + H+ => NADP+ + Precorrin 6Y. Precorrin-6Y:NADP+ oxidoreductase (R), no gene assigned.
- D-Galactose[e] + H2O + ATP => ADP + Orthophosphate + D-Galactose + H+. GALabc, no gene assigned.
- D-Galactose + NAD+ => D-Galactono-1,4-lactone + NADH. D-Galactose:NAD+ 1-oxidoreductase, no gene assigned.
- Pyridoxamine + ATP => ADP + H+ + Pyridoxamine phosphate. ATP:pyridoxal 5'-phosphotransferase, no gene assigned.
- H2O + Oxygen + Pyridoxamine phosphate => Pyridoxal phosphate + H2O2 + H+ + NH3. Pyridoxamine-5'-phosphate:oxygen oxidoreductase (deaminating), no gene assigned.
- 4-Hydroxyphenylacetate + Oxygen + NADH => H2O + 3,4-Dihydroxyphenylacetate + NAD+. 4-Hydroxyphenylacetate,NADH:oxygen oxidoreductase (3-hydroxylating), no gene assigned.
- Oxygen + 3,4-Dihydroxyphenylacetate <=> 2-Hydroxy-5-carboxymethylmuconate semialdehyde + 2 H+. 3,4-Dihydroxyphenylacetate:oxygen 2,3-oxidoreductase (decyclizing), no gene assigned.
- 2-Hydroxy-5-carboxymethylmuconate semialdehyde + H2O + NAD+ <=> 5-Carboxymethyl-2-hydroxymuconate + H+ + NADH. 5-Carboxymethyl-2-hydroxymuconic-semialdehyde:NAD+ oxidoreductase, no gene assigned.
- 5-Carboxymethyl-2-hydroxymuconate => 5-Carboxy-2-oxohept-3-enedioate. 5-Carboxymethyl-2-hydroxymuconatedelta2,delta4-2-oxo,delta3-isomerase, no gene assigned.
- 5-Carboxy-2-oxohept-3-enedioate => 2-Hydroxyhepta-2,4-dienedioate + CO2. 5-Oxopent-3-ene-1,2,5-tricarboxylate carboxy-lyase, no gene assigned.
- Isocitrate => Glyoxylate + Succinate. Isocitrate glyoxylate-lyase, no gene assigned.
- H2O + ATP => ADP + Orthophosphate + H+. ATP maintenance requirement, no gene assigned.
- Potassium[e] + H2O + ATP => ADP + Potassium + Orthophosphate + H+. Potassium ABC transporter, no gene assigned.
- L-Isoleucine[e] + H2O + ATP => ADP + Orthophosphate + L-Isoleucine + H+. ILEabc, no gene assigned.
- L-Methionine[e] + H2O + ATP => L-Methionine + ADP + Orthophosphate + H+. L-methionine transport via ABC system, no gene assigned.
- H2O + IMP + NAD+ => H+ + Xanthosine 5'-phosphate + NADH. IMP:NAD+ oxidoreductase, no gene assigned.
- H2O + Xanthosine 5'-phosphate => Orthophosphate + Xanthosine. Xanthosine 5'-phosphate phosphohydrolase, no gene assigned.
- H2O + Xanthosine => D-Ribose + Xanthine. Xanthosine ribohydrolase, no gene assigned.
- ATP + Xanthosine 5'-phosphate + NH3 => Diphosphate + AMP + H+ + GMP. Xanthosine-5'-phosphate:ammonia ligase (AMP-forming), no gene assigned.
- (S)-3-Hydroxy-3-methylglutaryl-CoA + 2 NADH => (S)-Mevalonate + CoA + 2 NAD+. (S)-Mevalonate:NAD+ oxidoreductase (CoA-acetylating) (R), no gene assigned.
- D-4-Hydroxy-2-oxoglutarate => Pyruvate + Glyoxylate + 2 H+. D-4-Hydroxy-2-oxoglutarate glyoxylate-lyase, no gene assigned.
- Diphosphate + H2O => 2 Orthophosphate + H+. Pyrophosphate phosphohydrolase, no gene assigned.
- 2-Phosphoglycolate + H2O => Glycolate + Orthophosphate. 2-Phosphoglycolate phosphohydrolase, no gene assigned.
- 2 Ubiquinol-8 + Oxygen + 5 H+ => 5 H+[e] + 2 H2O + 2 Ubiquinone-8. CYTBO3, no gene assigned.
- NH4+ => H+ + NH3. NH4+-NH3 equilibration, no gene assigned.
- Sedoheptulose 7-phosphate => D-Glycero-D-manno-heptose 7-phosphate. Sedoheptulose 7-phosphate >=< D-Glycero-D-manno-heptose 7-phosphate, no gene assigned.
- D-Glycero-D-manno-heptose 7-phosphate + ATP => ADP + H+ + D-Glycero-D-manno-heptose 1,7-bisphosphate. ATP + D-Glycero-D-manno-heptose 7-phosphate >=< ADP +D-Glycero-D-manno-heptose 1,7-bisphosphate, no gene assigned.
- H2O + D-Glycero-D-manno-heptose 1,7-bisphosphate => D-Glycero-D-manno-heptose 1-phosphate + Orthophosphate. D-Glycero-D-manno-heptose 1,7-bisphosphate + H2O >=<D-Glycero-D-manno-heptose 1-phosphate + Orthophosphate, no gene assigned.
- D-Glycero-D-manno-heptose 1-phosphate + H+ + ATP => Diphosphate + ADP-D-glycero-D-manno-heptose. ATP + D-Glycero-D-manno-heptose 1-phosphate >=< Pyrophosphate +ADP-D-glycero-D-manno-heptose, no gene assigned.
- ADP-D-glycero-D-manno-heptose => ADP-L-glycero-D-manno-heptose. ADP-D-glycero-D-manno-heptose 6-epimerase, no gene assigned.
- 2-Acetolactate + NADPH + H+ => 2,3-Dihydroxy-3-methylbutanoate + NADP+. 2,3-Dihydroxy-3-methylbutanoate:NADP+ oxidoreductase (isomerizing), no gene assigned.
- L-Aspartate[e] + H2O + ATP => ADP + Orthophosphate + L-Aspartate + H+. ASPabc, no gene assigned.
- Ferrichrome[e] + H2O + ATP => ADP + Orthophosphate + Ferrichrome + H+. ferrichrome transport via ABC system, no gene assigned.
- L-Lysine[e] + H2O + ATP => ADP + L-Lysine + Orthophosphate + H+. L-lysine transport via ABC system, no gene assigned.
- L-Histidine[e] + H2O + ATP => ADP + Orthophosphate + H+ + L-Histidine. L-histidine transport via ABC system, no gene assigned.
- H2O + 4-Guanidinobutanamide => 4-Guanidinobutanoate + NH3. 4-Guanidinobutanamide amidohydrolase, no gene assigned.
- H2O + 4 H+ + GTP => Formamidopyrimidine nucleoside triphosphate. GTP 7,8-8,9-dihydrolase, no gene assigned.
- H2O + Formamidopyrimidine nucleoside triphosphate => Formate + H+ + 2,5-Diaminopyrimidine nucleoside triphosphate. Formamidopyrimidine nucleoside triphosphate 7,8-8,9-dihydrolase, no gene assigned.
- 2,5-Diaminopyrimidine nucleoside triphosphate => 2,5-Diamino-6-(5'-triphosphoryl-3',4'-trihydroxy-2'-oxopentyl)-amino-4-oxopyrimidine. GTP 7,8-8,9-dihydrolase, no gene assigned.
- 2,5-Diamino-6-(5'-triphosphoryl-3',4'-trihydroxy-2'-oxopentyl)-amino-4-oxopyrimidine => 2-Amino-4-hydroxy-6-(erythro-1,2,3-trihydroxypropyl)dihydropteridine triphosphate + H2O + 3 H+. 2-Amino-4-hydroxy-6-(erythro-1,2,3-trihydroxypropyl)dihydropteridine triphosphate 7,8-8,9-dihydrolase (R), no gene assigned.
- 2-Amino-4-hydroxy-6-(erythro-1,2,3-trihydroxypropyl)dihydropteridine triphosphate + 3 H2O => Dihydroneopterin phosphate + 3 Orthophosphate + H+. 2-Amino-4-hydroxy-6-(erythro-1,2,3-trihydroxypropyl)dihydropteridine triphosphate + H2O >=<Dihydroneopterin phosphate + Pyrophosphate, no gene assigned.
- H2O + Dihydroneopterin phosphate => Orthophosphate + 2-Amino-4-hydroxy-6-(D-erythro-1,2,3-trihydroxypropyl)-7,8-dihydropteridine. Dihydroneopterin phosphate +H2O -< 2-Amino-4-hydroxy-6-(D-erythro-1,2,3-trihydroxypropyl)-7,8-dihydropteridine + Orthophosphate, no gene assigned.
- 2-Amino-4-hydroxy-6-(D-erythro-1,2,3-trihydroxypropyl)-7,8-dihydropteridine => Glycolaldehyde + 2-Amino-4-hydroxy-6-hydroxymethyl-7,8-dihydropteridine + H+. 2-Amino-4-hydroxy-6-(D-erythro-1,2,3-trihydroxypropyl)-7,8-dihydropteridine glycolaldehyde-lyase, no gene assigned.
- 2-Amino-4-hydroxy-6-hydroxymethyl-7,8-dihydropteridine + ATP => 2-Amino-7,8-dihydro-4-hydroxy-6-(diphosphooxymethyl)pteridine + AMP + H+. ATP:2-amino-4-hydroxy-6-hydroxymethyl-7,8-dihydropteridine6'-pyrophosphotransferase, no gene assigned.
- ATP + N-((R)-Pantothenoyl)-L-cysteine => ADP + (R)-4'-Phosphopantothenoyl-L-cysteine + 2 H+. ATP:pantothenate 4'-phosphotransferase, no gene assigned.
- L-Leucine[e] + H2O + ATP => ADP + Orthophosphate + H+ + L-Leucine. LEUabc, no gene assigned.
- L-Asparagine[e] + H2O + ATP => L-Asparagine + ADP + Orthophosphate + H+. L-asparagine transport via ABC system, no gene assigned.
- Ubiquinone-8 + H+ + NADH => Ubiquinol-8 + NAD+. NADH5, no gene assigned.
- H2O + Phosphoribosyl-ATP + 3 H+ => Diphosphate + Phosphoribosyl-AMP. Phosphoribosyl-ATP pyrophosphohydrolase, no gene assigned.
- H2O + Phosphoribosyl-AMP => 4 H+ + 5-(5-Phospho-D-ribosylaminoformimino)-1-(5-phosphoribosyl)-imidazole-4-carboxamide. Phosphoribosyl-AMP 1,6-hydrolase, no gene assigned.
- 5-(5-Phospho-D-ribosylaminoformimino)-1-(5-phosphoribosyl)-imidazole-4-carboxamide <=> N-(5'-Phospho-D-1'-ribulosylformimino)-5-amino-1-(5''-phospho-D-ribosyl)-4-imidazolecarboxamide. N-(5'-Phospho-D-ribosylformimino)-5-amino-1-(5''-phospho-D-ribosyl)-4-imidazolecarboxamide ketol-isomerase, no gene assigned.
- L-Glutamine[e] + H2O + ATP => ADP + Orthophosphate + L-Glutamine + H+. L-glutamine transport via ABC system, no gene assigned.
- NADPH + NAD+ => NADP+ + NADH. NAD transhydrogenase, no gene assigned.
- Taurine[e] + H2O + ATP => ADP + Orthophosphate + Taurine + H+. taurine transport via ABC system, no gene assigned.
- NADP+ + Reduced FMN => FMN + NADPH + H+. FMNH2:NADP+ oxidoreductase, no gene assigned.
- H2O + N-Succinyl-LL-2,6-diaminoheptanedioate => LL-2,6-Diaminoheptanedioate + Succinate. N-Succinyl-LL-2,6-diaminoheptanedioate amidohydrolase, no gene assigned.
- LL-2,6-Diaminoheptanedioate <=> meso-2,6-Diaminoheptanedioate. LL-2,6-Diaminoheptanedioate 2-epimerase, no gene assigned.
- meso-2,6-Diaminoheptanedioate + H+ => L-Lysine + CO2. meso-2,6-Diaminoheptanedioate carboxy-lyase, no gene assigned.
- H2O + L-Formylkynurenine => Formate + L-Kynurenine + H+. N-Formyl-L-kynurenine amidohydrolase, no gene assigned.
- D-Glucose 6-phosphate[e] + 2 Orthophosphate => 2 Orthophosphate[e] + D-Glucose 6-phosphate. Glucose-6-phosphate transport via phosphate antiport, no gene assigned.
- Orthophosphate[e] + H2O + ATP => ADP + 2 Orthophosphate + H+. phosphate transport via ABC system, no gene assigned.
- 3-Hydroxypropionyl-CoA => H2O + Propenoyl-CoA. 3-Hydroxypropionyl-CoA hydro-lyase, no gene assigned.
- H2O + (R)-S-Lactoylglutathione => Glutathione + (R)-Lactate + H+. S-(2-Hydroxyacyl)glutathione hydrolase, no gene assigned.
- N2-Acetyl-L-ornithine + H2O => Acetate + L-Ornithine. N2-Acetyl-L-ornithine amidohydrolase, no gene assigned.
- H2O + 3-Hydroxy-L-kynurenine => L-Alanine + 3-Hydroxyanthranilate. 3-Hydroxy-L-kynurenine hydrolase, no gene assigned.
- Oxygen + 3-Hydroxyanthranilate => 2-Amino-3-carboxymuconate semialdehyde. 3-Hydroxyanthranilate:oxygen 3,4-oxidoreductase (decyclizing), no gene assigned.
- 2-Amino-3-carboxymuconate semialdehyde => 2-Aminomuconate semialdehyde + CO2. 2-Amino-3-carboxymuconate semialdehyde carboxy-lyase, no gene assigned.
- H2O + 2-Aminomuconate semialdehyde + NAD+ => H+ + 2-Aminomuconate + NADH. 2-Aminomuconate semialdehyde:NAD+ 6-oxidoreductase, no gene assigned.
- H2O + 2-Aminomuconate => (Z)-5-Oxohex-2-enedioate + NH3. 2-Aminomuconate + H2O >=< (Z)-5-Oxohex-2-enedioate + NH3, no gene assigned.
- (Z)-5-Oxohex-2-enedioate => CO2 + 2-Hydroxy-2,4-pentadienoate. 4-Oxalocrotonate carboxy-lyase, no gene assigned.
- H2O + 2-Hydroxy-2,4-pentadienoate => 4-Hydroxy-2-oxopentanoate. 2-Hydroxy-2,4-pentadienoate + H2O >=< 4-Hydroxy-2-oxopentanoate, no gene assigned.
- Nicotinamide D-ribonucleotide + H+ + ATP => Diphosphate + NAD+. ATP:nicotinamide-nucleotide adenylyltransferase, no gene assigned.
- H2O + N-Ribosylnicotinamide => Nicotinamide + D-Ribose + H+. N-Ribosylnicotinamide ribohydrolase, no gene assigned.
- H2O + Nicotinamide => Nicotinate + NH3. Nicotinamide amidohydrolase, no gene assigned.
- ATP + Cobinamide => Triphosphate + Adenosyl cobinamide. ATP:cobinamide Cobeta-adenosyltransferase, no gene assigned.
- Adenosyl cobinamide + ATP => ADP + Adenosyl cobinamide phosphate + H+. Adenosyl cobinamide + ATP >=< Adenosyl cobinamide phosphate + ADP, no gene assigned.
- Fe-enterobactin[e] + H2O + ATP => ADP + Fe-enterobactin + Orthophosphate + H+. Ferroxamine transport via ABC system, no gene assigned.
- H2O + dGMP => Orthophosphate + Deoxyguanosine. 2'-Deoxyguanosine 5'-monophosphate phosphohydrolase, no gene assigned.
- (S)-3-Hydroxy-3-methylglutaryl-CoA => Acetyl-CoA + Acetoacetate + 5 H+. hydroxymethylglutaryl-CoA lyase, no gene assigned.
- Kievitone hydrate => H2O + Kievitone. Kievitone-hydrate hydro-lyase, no gene assigned.
- 3 H2O + GTP => Diphosphate + 2,5-Diamino-6-hydroxy-4-(5'-phosphoribosylamino)-pyrimidine + Formate + 2 H+. GTP cyclohydrolase II (25drapp), no gene assigned.
- H2O + 2,5-Diamino-6-hydroxy-4-(5'-phosphoribosylamino)-pyrimidine + H+ => 5-Amino-6-(5'-phosphoribosylamino)uracil + NH4+. DHPPDA2, no gene assigned.
- 5-Amino-6-(5'-phosphoribosylamino)uracil + NADPH + H+ => NADP+ + 5-Amino-6-(5'-phosphoribitylamino)uracil. 5-Amino-6-(5-phosphoribitylamino)uracil:NADP+ 1'-oxidoreductase (R), no gene assigned.
- H2O + 5-Amino-6-(5'-phosphoribitylamino)uracil => Orthophosphate + 4-(1-D-Ribitylamino)-5-amino-2,6-dihydroxypyrimidine. PMDPHT, no gene assigned.
- O-Phospho-L-serine + H2O => L-Serine + Orthophosphate. L-O-Phosphoserine phosphohydrolase, no gene assigned.
- L-Arginine[e] + H2O + ATP => ADP + L-Arginine + Orthophosphate + H+. ARGabc, no gene assigned.
- Ubiquinone-8 + NADPH => semiquinone-8 + NADP+. quinone oxidoreductase, no gene assigned.
- Reduced FMN + NAD+ => FMN + H+ + NADH. FMNH2:NAD+ oxidoreductase, no gene assigned.
- Thiamin[e] + H2O + ATP => ADP + Thiamin + Orthophosphate + H+. thiamine transport via ABC system, no gene assigned.
- Thiamin + ATP => ADP + Thiamin monophosphate + H+. ATP:thiamine phosphotransferase, no gene assigned.
- H2O + ATP + Copper => Copper[e] + ADP + Orthophosphate + H+. Copper export via ATPase, no gene assigned.
- Dihydrolipoamide + NAD+ => Lipoamide + H+ + NADH. 2-oxoglutarate dehydrogenase, lipoamidedehydrogenase compone, no gene assigned.
- Lipoamide + 2-Oxoadipate => CO2 + S-Glutaryldihydrolipoamide. 2-Oxoadipate:lipoamde 2-oxidoreductase(decarboxylating andacceptor-succinylating), no gene assigned.
- H2O + IMP => Orthophosphate + Inosine. Inosine 5'-monophosphate phosphohydrolase, no gene assigned.
- L-Cystathionine + H2O => Pyruvate + NH4+ + L-Homocysteine. L-Cystathionine L-homocysteine-lyase (deaminating), no gene assigned.
- Oxygen + 4 Ferrocytochrome c + 8 H+ => 4 H+[e] + 4 Ferricytochrome c + 2 H2O. cytochrome oxidase bd (ubiquinol-8: 2 protons), no gene assigned.
- D-Fructose 1-phosphate + ATP => ADP + H+ + D-Fructose 1,6-bisphosphate. fructose-1-phosphate kinase, no gene assigned.
- L-Carnitine[e] + H2O + ATP => ADP + L-Carnitine + Orthophosphate + H+. L-carnitine transport via ABC system, no gene assigned.
- 2,3-Dihydroxybenzoate + ATP => (2,3-Dihydroxybenzoyl)adenylate + Diphosphate. ATP:2,3-dihydroxybenzoate adenylyltransferase, no gene assigned.
- Nitrate[e] + H2O + ATP => ADP + Orthophosphate + Nitrate + H+. Nitrate ABC transport, no gene assigned.
- Ubiquinol-8 + Nitrate + 2 H+ => 2 H+[e] + H2O + Ubiquinone-8 + Nitrite. Nitrate reductase (Ubiquinol-8), no gene assigned.
- 4-Hydroxy-L-proline[e] + H2O + ATP => 4-Hydroxy-L-proline + ADP + Orthophosphate + H+. Hydroxy-L-proline transport via ABC, no gene assigned.
- H2O + Cytidine => NH3 + Uridine. Cytidine aminohydrolase, no gene assigned.
- ATP + 4-Amino-5-hydroxymethyl-2-methylpyrimidine => ADP + 4-Amino-2-methyl-5-phosphomethylpyrimidine + H+. ATP:4-amino-5-hydroxymethyl-2-methylpyrimidine 5-phosphotransferase, no gene assigned.
- 4-Amino-2-methyl-5-phosphomethylpyrimidine + ATP => ADP + 2-Methyl-4-amino-5-hydroxymethylpyrimidine diphosphate. ATP:4-amino-2-methyl-5-phosphomethylpyrimidine phosphotransferase, no gene assigned.
- 4-Methyl-5-(2-phosphoethyl)-thiazole + H+ + 2-Methyl-4-amino-5-hydroxymethylpyrimidine diphosphate => Diphosphate + Thiamin monophosphate. 2-Methyl-4-amino-5-hydroxymethylpyrimidine-diphosphate:4-methyl-5-(2-phosphoethyl)-thiazole2-methyl-4-aminopyridine-5-methenyltransferase, no gene assigned.
- ATP + NAD+ => ADP + NADP+ + H+. ATP:NAD+ 2'-phosphotransferase, no gene assigned.
- ATP + L-Homoserine => ADP + O-Phospho-L-homoserine + H+. ATP:L-homoserine O-phosphotransferase, no gene assigned.
- H2O + O-Phospho-L-homoserine => Orthophosphate + L-Threonine. O-Phospho-L-homoserine phospho-lyase (adding water), no gene assigned.
- N-(5-Phospho-D-ribosyl)anthranilate => 1-(2-Carboxyphenylamino)-1'-deoxy-D-ribulose 5'-phosphate. N-(5-Phospho-beta-D-ribosyl)anthranilate ketol-isomerase, no gene assigned.
- 1-(2-Carboxyphenylamino)-1'-deoxy-D-ribulose 5'-phosphate + H+ => H2O + Indoleglycerol phosphate + CO2. 1-(2-Carboxyphenylamino)-1-deoxy-D-ribulose-5-phosphatecarboxy-lyase(cyclizing), no gene assigned.
- 2,5-Dihydro-5-oxofuran-2-acetate => 2-Oxo-2,3-dihydrofuran-5-acetate. 2-Oxo-2,5-dihydrofuran-5-acetate delta3-delat2-isomerase, no gene assigned.
- H2O + 2-Oxo-2,3-dihydrofuran-5-acetate => 3-Oxoadipate + H+. 4-Carboxymethylbut-3-en-4-olide enol-lactonohydrolase, no gene assigned.
- Sulfate[e] + H2O + ATP => ADP + Sulfate + Orthophosphate + H+. SULabc, no gene assigned.
- Sulfate + H+ + ATP => Diphosphate + Adenylylsulfate. ATP:sulfate adenylyltransferase, no gene assigned.
- ATP + Adenylylsulfate => ADP + 3'-Phosphoadenylyl sulfate + H+. ATP:adenylylsulfate 3'-phosphotransferase, no gene assigned.
- Dihydrolipoamide + 2-Methylbutanoyl-CoA => S-(2-Methylbutanoyl)-dihydrolipoamide + CoA. 2-Methylbutanoyl-CoA + Dihydrolipoamide >=<S-(2-Methylbutanoyl)-dihydrolipoamide + CoA, no gene assigned.
- Orotidine 5'-phosphate + H+ => UMP + CO2. Orotidine-5'-phosphate carboxy-lyase, no gene assigned.
- Ubiquinol-8 + 2 Ferricytochrome => 2 H+[e] + 2 Ferrocytochrome + Ubiquinone-8. ubiquinol--cytochrome c reductase, no gene assigned.
- H2O + Cytosine => Uracil + NH3. Cytosine aminohydrolase, no gene assigned.
- FAD + 3-Methylbutanoyl-CoA => 3-Methylcrotonyl-CoA + FADH2. isovaleryl-coA dehydrogenase, no gene assigned.
- 2 H2O2 => 2 H2O + Oxygen. Hydorogen-peroxide:hydrogen-peroxide oxidoreductase, no gene assigned.
- H2O + AMP => Orthophosphate + Adenosine. Adenosine 5'-monophosphate phosphohydrolase, no gene assigned.
- L-Cysteine[e] + H2O + ATP => ADP + L-Cysteine + Orthophosphate + H+. CYSabc, no gene assigned.
- (6R)-6-(L-erythro-1,2-Dihydroxypropyl)-5,6,7,8-tetrahydro-4a-hydroxypterin => (6R)-6-(L-erythro-1,2-Dihydroxypropyl)-7,8-dihydro-6H-pterin + H2O. 4a-hydroxytetrahydrobiopterin hydro-lyase, no gene assigned.
- 4-Amino-5-hydroxymethyl-2-methylpyrimidine => Aminoimidazole ribotide. 4-Amino-5-hydroxymethyl-2-methylpyrimidine >=<Aminoimidazole ribotide, no gene assigned.
- D-Glucose 1-phosphate + H+ + ATP => Diphosphate + ADPglucose. ATP:alpha-D-glucose-1-phosphate adenyltransferase, no gene assigned.
- ADPglucose => ADP + Glycogen + H+. glycogen synthase (ADPGlc), no gene assigned.
- Ubiquinone-8 + 3 H+ + NADH => 2 H+[e] + Ubiquinol-8 + NAD+. NADH6, no gene assigned.
- Dihydrolipoamide + 2-Methylpropanoyl-CoA => CoA + S-(2-Methylpropanoyl)-dihydrolipoamide. 2-Methylpropanoyl-CoA + Dihydrolipoamide >=<S-(2-Methylpropanoyl)-dihydrolipoamide + CoA, no gene assigned.
- Potassium[e] + H2O + H+ + ATP => 2 H+[e] + ADP + Potassium + Orthophosphate. H+/K+-exchanging ATPase, no gene assigned.
- Spermidine[e] + H2O + ATP => ADP + Orthophosphate + H+ + Spermidine. SPMDabc, no gene assigned.
- Oxygen + (S)-Dihydroorotate => Orotate + H2O2. (S)-Dihydroorotate:oxygen oxidoreductase, no gene assigned.
- Putrescine[e] + H2O + ATP => ADP + Putrescine + Orthophosphate + H+. putrescine transport via ABC system, no gene assigned.
- D-Glycerate + ATP => ADP + 3-Phospho-D-glycerate + H+. ATP:(R)-glycerate 3-phosphotransferase, no gene assigned.
- 2-Methyl-3-oxopropanoate + CoA + NAD+ => Propanoyl-CoA + CO2 + NADH. 2-Methyl-3-oxopropanoate:NAD+ oxidoreductase (CoA-propanoylating), no gene assigned.
- Pantetheine + ATP => ADP + Pantetheine 4'-phosphate + H+. ATP:pantothenate 4'-phosphotransferase, no gene assigned.
- H2O + AMP => D-Ribose 5-phosphate + Adenine. AMP phosphoribohydrolase, no gene assigned.
- (R)-2,3-Dihydroxy-3-methylbutanoate => H2O + 3-Methyl-2-oxobutanoate. (R)-2,3-Dihydroxy-3-methylbutanoate hydro-lyase, no gene assigned.
- peptide[e] + H2O + ATP => ADP + Orthophosphate + peptide + H+. peptide transport in via ABC transport, no gene assigned.
- Iron[e] + H2O + ATP => ADP + Iron + Orthophosphate + H+. iron (II) transport via ABC system, no gene assigned.
- CoA + 2-Methylacetoacetyl-CoA => Propanoyl-CoA + Acetyl-CoA. Propanoyl-CoA:acetyl-CoA C-acyltransferase (R), no gene assigned.
- L-Alanine[e] + H2O + ATP => ADP + Orthophosphate + L-Alanine + H+. L-alanine transport via ABC system, no gene assigned.
- H+ + 2,5-Dihydro-5-oxofuran-2-acetate => cis,cis-Muconate. 2,5-Dihydro-5-oxofuran-2-acetate lyase (decyclizing), no gene assigned.
- alpha-D-Glucose + H+ + ATP => ADP + D-Glucose 6-phosphate. ATP:D-glucose 6-phosphotransferase, no gene assigned.
- L-Glutamate[e] + H2O + ATP => L-Glutamate + ADP + Orthophosphate + H+. GLUabc, no gene assigned.
- H2O + 2-Oxohept-3-enedioate => 2,4-Dihydroxyhept-2-enedioate. 2-Oxohept-3-enedioate + H2O >=< 2,4-Dihydroxyhept-2-enedioate, no gene assigned.
- 2,4-Dihydroxyhept-2-enedioate => Pyruvate + Succinate semialdehyde. Succinate semialdehyde + Pyruvate >=< 2,4-Dihydroxyhept-2-enedioate (R), no gene assigned.
- L-Valine[e] + H2O + ATP => ADP + L-Valine + Orthophosphate + H+. VALabc, no gene assigned.
- H2O + L-Valine + NADP+ => NADPH + 3-Methyl-2-oxobutanoate + NH3. L-Valine:NADP+ oxidoreductase (deaminating), no gene assigned.
- Cl-[e] + H+ => H+[e] + Cl-. Chloride transport via proton antiprot (2:1), no gene assigned.
- H2O + dCMP => Deoxycytidine + Orthophosphate. 2'-Deoxycytidine 5'-monophosphate phosphohydrolase, no gene assigned.
- H2O + Deoxycytidine => NH3 + Deoxyuridine. Deoxycytidine aminohydrolase, no gene assigned.
- ATP + GTP => Guanosine 3'-diphosphate 5'-triphosphate + AMP + H+. ATP:GTP 3'-pyrophosphotransferase, no gene assigned.
- H2O + Guanosine 3'-diphosphate 5'-triphosphate => Guanosine 3',5'-bis(diphosphate) + Orthophosphate + H+. Guanosine 3'-diphosphate 5'-triphosphate 5'-phosphohydrolase, no gene assigned.
- Guanosine 3',5'-bis(diphosphate) + H2O => GDP + Diphosphate. Guanosine-3',5'-bis(diphosphate) 3'-pyrophosphohydrolase, no gene assigned.
- Succinate[e] + H2O + ATP => ADP + Orthophosphate + Succinate + H+. SUCCabc, no gene assigned.
- 2 Ferrocytochrome c + H2O2 + 2 H+ => 2 Ferricytochrome c + 2 H2O. cytochrome-c peroxidase, no gene assigned.
- L-Proline[e] + H2O + ATP => ADP + L-Proline + Orthophosphate + H+. L-proline transport via ABC system, no gene assigned.
- Nickel <=> Nickel[e]. nickel transport in/out via permease (no H+), no gene assigned.
- Nickel[e] + H2O + ATP => Nickel + ADP + Orthophosphate + H+. nickel transport via ABC system, no gene assigned.